drosopterin and aurodrosopterin biosynthesis in an organism or community that the file does not name
Subsystem of bin1 (pavan-kumar-s/community_modelling), a genome-scale metabolic model of an organism or community that the file does not name. It holds 6 reactions and 2 genes.

1. GTP 7,8-8,9-dihydrolase (rxn00299_c0), EC 3.5.4.16
   H2O + GTP → 2 H+ + Formate + 7,8-Dihydroneopterin 3'-triphosphate  (cytosol)
   Genes: NODE_1_183700_184359
   KEGG R00424; MetaNetX MNXR100453

2. formamidopyrimidine nucleoside triphosphate amidohydrolase (rxn03419_c0), EC 3.5.4.16
   H2O + Formamidopyrimidine nucleoside triphosphate ⇌ H+ + Formate + 2,5-Diaminopyrimidine nucleoside triphosphate  (cytosol)
   Genes: NODE_1_183700_184359
   MetaNetX MNXR105382

3. 2,5-Diaminopyrimidine nucleoside triphosphate mutase (rxn03421_c0), EC 3.5.4.16
   2,5-Diaminopyrimidine nucleoside triphosphate ⇌ 2,5-Diamino-6-(5'-triphosphoryl-3',4'-trihydroxy-2'-oxopentyl)- amino-4-oxopyrimidine  (cytosol)
   Genes: NODE_1_183700_184359
   KEGG R05048; MetaNetX MNXR105383

4. 2-Amino-4-hydroxy-6-(erythro-1,2,3-trihydroxypropyl) dihydropteridine triphosphate hydrolase (rxn03174_c0), EC 3.5.4.16
   2,5-Diamino-6-(5'-triphosphoryl-3',4'-trihydroxy-2'-oxopentyl)- amino-4-oxopyrimidine → H2O + 7,8-Dihydroneopterin 3'-triphosphate  (cytosol)
   Genes: NODE_1_183700_184359
   KEGG R04639; MetaNetX MNXR105370

5. GTP 8,9-hydrolase (rxn00302_c0), EC 3.5.4.16
   H2O + GTP → H+ + Formamidopyrimidine nucleoside triphosphate  (cytosol)
   Genes: NODE_1_183700_184359
   MetaNetX MNXR105308

6. Guanine aminohydrolase (rxn01225_c0), EC 3.5.4.3
   H2O + H+ + Guanine → NH3 + XAN  (cytosol)
   Genes: NODE_1_1086317_1085037
   KEGG R01676; MetaNetX MNXR100464

Genes: NODE_1_183700_184359, NODE_1_1086317_1085037